Glutamate metabolism in Staphylococcus aureus M0374
Subsystem of AGORA2 Staphylococcus aureus M0374, a genome-scale metabolic model of Staphylococcus aureus M0374, version 2.01. It holds 7 reactions and 8 genes.

1. 1-pyrroline-5-carboxylate dehydrogenase (P5CD), EC 1.5.1.12
   1-Pyrroline-5-carboxylate + 2 H2O + NAD+ => L-glutamate + H+ + NADH  (cytosol)
   Genes: UI3_RS12560

2. Glutamine Synthetase (GLNS), EC 6.3.1.2
   ATP + L-glutamate + Ammonium => ADP + L-glutamine + H+ + phosphate  (cytosol)
   Genes: 1158527.3.395_18.peg

3. L-Glutamate:NADP+ oxidoreductase (transaminating) (GLUOX), EC 1.4.1.13
   2 L-glutamate + NADP+ <=> 2-Oxoglutarate + L-glutamine + H+ + NADPH  (cytosol)
   Genes: UI3_RS15480 and UI3_RS15485

4. D-alanine transaminase (ALATA_D), EC 2.6.1.21
   2-Oxoglutarate + D-alanine <=> D-Glutamate + Pyruvate  (cytosol)
   Genes: UI3_RS08195

5. glutamate racemase (GLUR), EC 5.1.1.3
   D-Glutamate <=> L-glutamate  (cytosol)
   Genes: 1158527.3.233.peg

6. glutamate synthase (NADH2) (GLUSx), EC 1.4.1.13
   2-Oxoglutarate + L-glutamine + H+ + NADH => 2 L-glutamate + NAD+  (cytosol)
   Genes: 1158527.3.2282_1.peg or 1158527.3.2283_2.peg

7. 1-pyrroline-5-carboxylate dehydrogenase (PUTA3), EC 1.5.1.12
   L-Glutamate 5-semialdehyde + H2O + NAD+ => L-glutamate + 2 H+ + NADH  (cytosol)
   Genes: UI3_RS12560

Genes: UI3_RS08195, 1158527.3.395_18.peg, UI3_RS15480, UI3_RS15485, 1158527.3.233.peg, 1158527.3.2282_1.peg, 1158527.3.2283_2.peg, UI3_RS12560